Porphyrin metabolism - Wolbachia endosymbiont of Oryzaephilus surinamensis
KEGG pathway ssiv00860
Organism: Wolbachia endosymbiont of Oryzaephilus surinamensis (Prokaryotes > Bacteria > Alphaproteobacteria > Wolbachia)
Genes are placed on KEGG's reference pathway by orthology. The organism may not use every step.
Class: Metabolism > Metabolism of cofactors and vitamins

Heme biosynthesis, plants and bacteria, glutamate => heme (module M00121, partly present):
Step 1: L-Glutamate => L-Glutamyl-tRNA(Glu). tRNA(Glu) + L-Glutamate + ATP <=> L-Glutamyl-tRNA(Glu) + Diphosphate + AMP (R05578, EC 6.1.1.17). Catalysed by glutamyl-tRNA synthetase: gltX (MJ631_06500), gltX (MJ631_02495).
Step 2: L-Glutamyl-tRNA(Glu) => (S)-4-Amino-5-oxopentanoate. Reaction R04109. No gene is listed for this step.
Step 3: (S)-4-Amino-5-oxopentanoate => 5-Aminolevulinate. Reaction R02272. No gene is listed for this step.
Step 4: 5-Aminolevulinate => Porphobilinogen. 2 5-Aminolevulinate <=> Porphobilinogen + 2 H2O (R00036, EC 4.2.1.24). Catalysed by porphobilinogen synthase: hemB (MJ631_04550).
Step 5: Porphobilinogen => Hydroxymethylbilane. 4 Porphobilinogen + H2O <=> Hydroxymethylbilane + 4 Ammonia (R00084, EC 2.5.1.61). Catalysed by hydroxymethylbilane synthase: hemC (MJ631_00390).
Step 6: Hydroxymethylbilane => Uroporphyrinogen III. Hydroxymethylbilane <=> Uroporphyrinogen III + H2O (R03165, EC 4.2.1.75). Catalysed by uroporphyrinogen-III synthase: MJ631_04375.
Step 7: Uroporphyrinogen III => Coproporphyrinogen III. Uroporphyrinogen III <=> Coproporphyrinogen III + 4 CO2 (R03197, EC 4.1.1.37). Catalysed by uroporphyrinogen decarboxylase: hemE (MJ631_06150).
Step 8: Coproporphyrinogen III => Protoporphyrinogen IX. Coproporphyrinogen III + Oxygen <=> Protoporphyrinogen IX + 2 CO2 + 2 H2O (R03220, EC 1.3.3.3). Catalysed by coproporphyrinogen III oxidase: hemF (MJ631_05855).
Step 9: Protoporphyrinogen IX => Protoporphyrin. Protoporphyrinogen IX + 3 Acceptor <=> Protoporphyrin + 3 Reduced acceptor (R12605, EC 1.3.99.-). Catalysed by protoporphyrinogen IX oxidase: hemJ (MJ631_02175).
Step 10: Protoporphyrin => Heme. Protoporphyrin + Fe2+ <=> Heme + 2 H+ (R00310, EC 4.98.1.1). Catalysed by protoporphyrin/coproporphyrin ferrochelatase: hemH (MJ631_07465).

Further reactions:
Coproporphyrin III => Fe-coproporphyrin III. Fe-coproporphyrin III + 2 H+ <=> Coproporphyrin III + Fe2+ (R11329, EC 4.99.1.9). Catalysed by protoporphyrin/coproporphyrin ferrochelatase: hemH.
Glycine => 5-Aminolevulinate. Succinyl-CoA + Glycine <=> 5-Aminolevulinate + CoA + CO2 (R00830, EC 2.3.1.37). Catalysed by 5-aminolevulinate synthase: hemA (MJ631_07330).
Uroporphyrinogen I => Coproporphyrinogen I. Uroporphyrinogen I <=> Coproporphyrinogen I + 4 CO2 (R04972, EC 4.1.1.37). Catalysed by uroporphyrinogen decarboxylase: hemE.
Fe2+ => Fe3+. Oxygen + 4 Fe2+ + 4 H+ <=> 4 Fe3+ + 2 H2O (R00078, EC 1.16.3.1). Catalysed by bacterioferritin: bfr (MJ631_03030).
Heme => Heme O. Heme + H2O + trans,trans-Farnesyl diphosphate <=> Heme O + Diphosphate (R07411, EC 2.5.1.141). Catalysed by heme o synthase: MJ631_02195.
Heme O => Heme A. Heme O + H2O + 2 Acceptor <=> Heme A + 2 Reduced acceptor (R07412, EC 1.17.99.9). Catalysed by heme a synthase: MJ631_06515.
